Citric acid cycle in Salmonella enterica subsp enterica serovar Typhimurium str D23580
Subsystem of AGORA2 Salmonella enterica subsp enterica serovar Typhimurium str D23580, a genome-scale metabolic model of Salmonella enterica subsp enterica serovar Typhimurium str D23580, version 2.01. It holds 23 reactions and 40 genes.

reaction | equation | compartment | EC | gene rule | PMID
aconitase (half-reaction A, Citrate hydro-lyase) | Citrate <-> cis-Aconitate + H2O | cytosol | 4.2.1.3 | STMMW_RS00805 or (STMMW_RS08810 and (WP_000099475.1 or STMMW_RS08810)) | -
aconitase (half-reaction B, Isocitrate hydro-lyase) | cis-Aconitate + H2O <-> Isocitrate | cytosol | 4.2.1.3 | STMMW_RS00805 or ((WP_000099475.1 or STMMW_RS08810) and STMMW_RS08810) | -
isocitrate dehydrogenase NAD irreversible | Isocitrate + NAD+ -> 2-Oxoglutarate + CO2 + NADH | cytosol | - | - | -
2-oxoglutarate dehydrogenase | 2-Oxoglutarate + H+ + Thiamine diphosphate -> 3-Carboxy-1-hydroxypropyl-ThPP + CO2 | cytosol | 1.2.4.2 | 568708.3.163_13.peg or 568708.3.808_11.peg or 568708.3.809_12.peg | -
3-Carboxy-1-hydroxypropyl-ThPP:lipoamide | 3-Carboxy-1-hydroxypropyl-ThPP + lipoamide <-> S-Succinyldihydrolipoamide + Thiamine diphosphate | cytosol | 1.2.4.2 | 568708.3.163_13.peg or 568708.3.808_11.peg or 568708.3.809_12.peg | -
Isocitrate Dehydrogenase (NADP) | Isocitrate + NADP+ -> 2-Oxoglutarate + CO2 + NADPH | cytosol | 1.1.1.42 | 568708.3.1298_7.peg | -
Isocitrate lyase | Isocitrate -> glyoxylate + Succinate | cytosol | 4.1.3.1 | 568708.3.4413_41.peg | -
succinate dehydrogenase | FAD + Succinate -> FADH2 + Fumarate | cytosol | - | - | -
fumarate reductase | Fumarate + Menaquinol 8 -> Menaquinone 8 + Succinate | cytosol | 1.3.99.1 | 568708.3.4587_26.peg or 568708.3.4588_24.peg | -
succinate dehydrogenase (irreversible) (menaquinone8) | Menaquinone 8 + Succinate -> Fumarate + Menaquinol 8 | cytosol | - | 568708.3.804_29.peg or 568708.3.805_33.peg or 568708.3.806_27.peg | -
fumarate reductase | 2-Demethylmenaquinol 8 + Fumarate -> 2-Demethylmenaquinone 8 + Succinate | cytosol | 1.3.99.1 | 568708.3.4587_26.peg or 568708.3.4588_24.peg | -
succinate dehydrogenase (irreversible) | Ubiquinone-8 + Succinate -> Fumarate + Ubiquinol-8 | cytosol | 1.3.5.2 | 568708.3.804_29.peg or 568708.3.805_33.peg or 568708.3.806_27.peg | -
fumarate reductase | Fumarate + Ubiquinol-8 -> Ubiquinone-8 + Succinate | cytosol | 1.3.99.1 | - | -
succinyl-CoA synthetase (ADP-forming) | ATP + CoA + Succinate <-> ADP + phosphate + Succinyl-CoA | cytosol | 6.2.1.5 | 568708.3.810_21.peg or 568708.3.811_20.peg | -
succinyl-CoA:enzyme N6-(dihydrolipoyl)lysine S-succinyltransferase, irreversible | dihydrolipoamide + Succinyl-CoA -> S-Succinyldihydrolipoamide + CoA | cytosol | - | 568708.3.163_13.peg or 568708.3.808_11.peg or 568708.3.809_12.peg | -
Fumarase | Fumarate + H2O <-> L-malate | cytosol | 4.2.1.2 | 568708.3.1539_34.peg or 568708.3.1540_36.peg or 568708.3.4542_35.peg or 568708.3.4571_36.peg | -
Malate Dehydrogenase | L-malate + NAD+ <-> H+ + NADH + Oxaloacetate | cytosol | 1.1.1.299, 1.1.1.37 | 568708.3.3242_38.peg or 568708.3.3578_38.peg | -
ITP oxaloacetate carboxy lyase adding ITP phosphoenolpyruvate forming, irreversible | ITP(3-) + Oxaloacetate -> CO2 + IDP(3-) + Phosphoenolpyruvate | cytosol | - | STMMW_RS19245 or WP_001541625.1 | -
Oxaloacetate synthase, reversible | Citrate + CoA + H+ <-> Acetyl-CoA + H2O + Oxaloacetate | cytosol | 2.3.3.1, 2.3.3.3, 4.1.3.7 | 568708.3.802.peg | -
phosphoenolpyruvate carboxykinase | ATP + Oxaloacetate -> ADP + CO2 + Phosphoenolpyruvate | cytosol | 4.1.1.49 | STMMW_RS18090 | -
malic enzyme (NAD) | L-malate + NAD+ -> CO2 + NADH + Pyruvate | cytosol | 1.1.1.38 | WP_000450511.1 or STMMW_RS08050 | -
Citrate Lyase | Citrate -> Acetate + Oxaloacetate | cytosol | 4.1.3.6 | (STMMW_RS03435 or STMMW_RS00305) or (STMMW_RS03430 or STMMW_RS00310) or (STMMW_RS00300 or STMMW_RS03440) | -
succinate dehyrdogenase | FADH2 + Ubiquinone-8 <-> FAD + Ubiquinol-8 | cytosol | 1.3.99.1 | ((STMMW_RS04005 or WP_000775518.1 or STMMW_RS22325) and (STMMW_RS04010 or STMMW_RS22320)) or STMMW_RS03995 or STMMW_RS04000 | -

Genes: 568708.3.163_13.peg, 568708.3.808_11.peg, 568708.3.809_12.peg, STMMW_RS00805, STMMW_RS08810, WP_000099475.1, STMMW_RS03435, STMMW_RS00305, STMMW_RS03430, STMMW_RS00310, STMMW_RS00300, STMMW_RS03440, 568708.3.4587_26.peg, 568708.3.4588_24.peg, 568708.3.1539_34.peg, 568708.3.1540_36.peg, 568708.3.4542_35.peg, 568708.3.4571_36.peg, 568708.3.1298_7.peg, 568708.3.4413_41.peg, 568708.3.3242_38.peg, 568708.3.3578_38.peg, WP_000450511.1, STMMW_RS08050, STMMW_RS19245, WP_001541625.1, 568708.3.802.peg, STMMW_RS18090, STMMW_RS04005, WP_000775518.1, STMMW_RS22325, STMMW_RS04010, STMMW_RS22320, STMMW_RS03995, STMMW_RS04000, 568708.3.804_29.peg, 568708.3.805_33.peg, 568708.3.806_27.peg, 568708.3.810_21.peg, 568708.3.811_20.peg